L_lactis_310 (DriesClose/Validation-PaRMMoSaHN): thiazole component of thiamine diphosphate biosynthesis II
Organism: an organism or community that the file does not name
3 reactions and 5 genes.

1. 1-Deoxy-D-xylulose-5-phosphate pyruvate-lyase (carboxylating), EC 2.2.1.7, 4.1.3.37
   H+ + Pyruvate + Glyceraldehyde3-phosphate => CO2 + 1-deoxy-D-xylulose5-phosphate  (cytosol)
   Genes: MAHDIM_08040 or MAHDIM_09425

2. RXN-9787, EC 2.8.1.7
   L-Cysteine + a [ThiI sulfur-carrier protein]-L-cysteine => L-Alanine + a ThiI persulfide  (cytosol)
   Genes: MAHDIM_02960 or MAHDIM_10165 or MAHDIM_10810

3. RXN-9788, EC 2.8.1.7
   2 Reducedferredoxin + a ThiI persulfide + Adenylated-ThiS-Proteins => AMP + 2 Oxidizedferredoxin + a [ThiI sulfur-carrier protein]-L-cysteine + C-terminal Gly-NH-CH(2)-C(O)SH residue  (cytosol)
   Genes: MAHDIM_02960 or MAHDIM_10165 or MAHDIM_10810